TCA cycle V (2-oxoglutarate synthase) in Stanieria cyanosphaera
Subsystem of Stanieria-Cyanosphaera (paromita98/RECONSTRUCTION-OF-GENOME-SCALE-METABOLIC-MODEL), a genome-scale metabolic model of Stanieria cyanosphaera. It holds 24 reactions and 6 genes.

1. acetyl-CoA:oxaloacetate C-acetyltransferase (thioester-hydrolysing) (rxn00256_c0), EC 2.3.3.3, 2.3.3.16, 2.3.3.1, 4.1.3.7
   H2O + Acetyl-CoA + Oxaloacetate => H+ + CoA + Citrate  (cytosol)
   Genes: NC_019748_1_1416239_1415154

2. citrate hydroxymutase (rxn00973_c0), EC 4.2.1.3, 4.2.1.4
   Citrate <=> Isocitrate  (cytosol)
   Genes: NC_019748_1_3231240_3233834

3. Isocitrate:NADP+ oxidoreductase (decarboxylating) (rxn00198_c0), EC 1.1.1.42
   NADP + Isocitrate => CO2 + 2-Oxoglutarate + NADPH  (cytosol)
   Genes: NC_019748_1_4218202_4216796

4. Isocitrate:NADP+ oxidoreductase (decarboxylating) (rxn01387_c0), EC 1.1.1.42
   NADP + Isocitrate <=> H+ + NADPH + Oxalosuccinate  (cytosol)
   Genes: NC_019748_1_4218202_4216796

5. oxalosuccinate carboxy-lyase (2-oxoglutarate-forming) (rxn00199_c0), EC 1.1.1.42
   H+ + Oxalosuccinate => CO2 + 2-Oxoglutarate  (cytosol)
   Genes: NC_019748_1_4218202_4216796

6. Isocitrate:NADP+ oxidoreductase (rxn15278_c0), EC 1.1.1.42
   NADP + D-threo-Isocitric acid <=> H+ + NADPH + Oxalosuccinate  (cytosol)
   Genes: NC_019748_1_4218202_4216796

7. Isocitrate:NADP+ oxidoreductase (rxn15279_c0), EC 1.1.1.42
   NADP + D-erythro-Isocitric acid <=> H+ + NADPH + Oxalosuccinate  (cytosol)
   Genes: NC_019748_1_4218202_4216796

8. isocitrate hydro-lyase (cis-aconitate-forming) (rxn01388_c0), EC 4.2.1.3, 4.2.1.4
   Isocitrate <=> H2O + cis-Aconitate  (cytosol)
   Genes: NC_019748_1_3231240_3233834

9. citrate hydro-lyase (cis-aconitate-forming) (rxn00974_c0), EC 4.2.1.3, 4.2.1.4
   Citrate <=> H2O + cis-Aconitate  (cytosol)
   Genes: NC_019748_1_3231240_3233834

10. isocitrate hydro-lyase (cis-aconitate-forming) (rxn15280_c0), EC 4.2.1.3, 4.2.1.4
   D-threo-Isocitric acid <=> H2O + cis-Aconitate  (cytosol)
   Genes: NC_019748_1_3231240_3233834

11. isocitrate hydro-lyase (cis-aconitate-forming) (rxn15281_c0), EC 4.2.1.3, 4.2.1.4
   D-erythro-Isocitric acid <=> H2O + cis-Aconitate  (cytosol)
   Genes: NC_019748_1_3231240_3233834

12. citrate hydroxymutase (rxn15171_c0), EC 4.2.1.3, 4.2.1.4
   Citrate <=> D-threo-Isocitric acid  (cytosol)
   Genes: NC_019748_1_3231240_3233834

13. Isocitrate:NADP+ oxidoreductase (decarboxylating) (rxn15022_c0), EC 1.1.1.42
   NADP + D-threo-Isocitric acid => CO2 + 2-Oxoglutarate + NADPH  (cytosol)
   Genes: NC_019748_1_4218202_4216796

14. citrate hydroxymutase (rxn15172_c0), EC 4.2.1.3, 4.2.1.4
   Citrate <=> D-erythro-Isocitric acid  (cytosol)
   Genes: NC_019748_1_3231240_3233834

15. Isocitrate:NADP+ oxidoreductase (decarboxylating) (rxn15023_c0), EC 1.1.1.42
   NADP + D-erythro-Isocitric acid => CO2 + 2-Oxoglutarate + NADPH  (cytosol)
   Genes: NC_019748_1_4218202_4216796

16. (S)-malate hydro-lyase (fumarate-forming) (rxn00799_c0), EC 4.2.1.2
   L-Malate <=> H2O + Fumarate  (cytosol)
   Genes: NC_019748_1_273229_274602

17. fumarate reductase (rxn08527_c0), EC 1.3.5.1
   Fumarate + Menaquinol 8 => Succinate + Menaquinone 8  (cytosol)
   Genes: NC_019748_1_1570805_1570092 and NC_019748_1_2134632_2136218

18. Succinate:CoA ligase (ADP-forming) (rxn00285_c0), EC 6.2.1.5
   ATP + CoA + Succinate <=> Phosphate + ADP + Succinyl-CoA  (cytosol)

19. fumarate reductase complex (i.e. FRD, involved in anaerobic respiration, repressed in aerobic respiration) (rxn09272_c0), EC 1.3.5.1
   Succinate + Ubiquinone-8 => Fumarate + Ubiquinol-8  (cytosol)
   Genes: NC_019748_1_2134632_2136218

20. fumarate reductase (rxn08528_c0), EC 1.3.5.1
   Fumarate + 2-Demethylmenaquinol 8 => Succinate + 2-Demethylmenaquinone 8  (cytosol)
   Genes: NC_019748_1_1570805_1570092 and NC_019748_1_2134632_2136218

21. Succinic dehydrogenase (rxn09417_c0), EC 1.3.5.1
   Succinate + Ubiquinone-6 => Fumarate + Ubiquinol-6  (cytosol)
   Genes: NC_019748_1_2134632_2136218

22. succinate dehydrogenase (menaquinol 7:0 proton) (rxn13706_c0), EC 1.3.5.1
   Fumarate [cytosol] + mql7 [extracellular space] <=> Succinate [cytosol] + Menaquinone 7 [extracellular space]
   Genes: NC_019748_1_1570805_1570092 and NC_019748_1_2134632_2136218

23. succinate dehydrogenase (methylmenaquinol 7: 0proton) (rxn13707_c0), EC 1.3.5.1
   Fumarate [cytosol] + methymenaquinol 7 [extracellular space] => Succinate [cytosol] + methylmenaquinone 7 [extracellular space]
   Genes: NC_019748_1_1570805_1570092 and NC_019748_1_2134632_2136218

24. Itaconate:CoA ligase (ADP-forming) (rxn01731_c0), EC 6.2.1.5
   H+ + ATP + CoA + Itaconate <=> Phosphate + ADP + Itaconyl-CoA  (cytosol)